Pathway: Fatty acid biosynthesis - Enterococcus faecium ATCC 8459 = NRRL B-2354
KEGG pathway efm00061
Organism: Enterococcus faecium ATCC 8459 = NRRL B-2354 (Prokaryotes > Bacteria > Bacilli > Enterococcus)
Derived from the reference map by orthology, which does not show that the pathway is active here.
Class: Metabolism > Lipid metabolism

Fatty acid biosynthesis, elongation (module M00083, complete in this genome)
(1) Acetyl-[acyl-carrier protein] + Malonyl-[acyl-carrier protein] => Acetoacetyl-[acp]. Acetyl-[acyl-carrier protein] + Malonyl-[acyl-carrier protein] <=> Acetoacetyl-[acp] + CO2 + Acyl-carrier protein (R04355, EC 2.3.1.179). Catalysed by 3-oxoacyl-[acyl-carrier-protein] synthase II: M7W_1448.
(2) Acetoacetyl-[acp] <=> (3R)-3-Hydroxybutanoyl-[acyl-carrier protein]. (3R)-3-Hydroxybutanoyl-[acyl-carrier protein] + NADP+ <=> Acetoacetyl-[acp] + NADPH + H+ (R04533, EC 1.1.1.100). Catalysed by 3-oxoacyl-[acyl-carrier protein] reductase: M7W_1447, M7W_351.
(3) (3R)-3-Hydroxybutanoyl-[acyl-carrier protein] <=> But-2-enoyl-[acyl-carrier protein]. (3R)-3-Hydroxybutanoyl-[acyl-carrier protein] <=> But-2-enoyl-[acyl-carrier protein] + H2O (R04428, EC 4.2.1.59). Catalysed by 3-hydroxyacyl-[acyl-carrier-protein] dehydratase: M7W_1450, M7W_1804.
(4) But-2-enoyl-[acyl-carrier protein] <=> Butyryl-[acp]. Butyryl-[acp] + NAD+ <=> But-2-enoyl-[acyl-carrier protein] + NADH + H+ (R04429, EC 1.3.1.9). Catalysed by enoyl-[acyl-carrier protein] reductase I: M7W_1803. Alternatively: Butyryl-[acp] + NADP+ <=> But-2-enoyl-[acyl-carrier protein] + NADPH + H+ (R04430, EC 1.3.1.10). Catalysed by enoyl-[acyl-carrier protein] reductase I: M7W_1803.
(5) Butyryl-[acp] + Malonyl-[acyl-carrier protein] => 3-Oxohexanoyl-[acp]. Butyryl-[acp] + Malonyl-[acyl-carrier protein] <=> 3-Oxohexanoyl-[acp] + CO2 + Acyl-carrier protein (R04952, EC 2.3.1.179). Catalysed by 3-oxoacyl-[acyl-carrier-protein] synthase II: M7W_1448.
(6) 3-Oxohexanoyl-[acp] <=> (3R)-3-Hydroxyhexanoyl-[acyl-carrier protein]. (3R)-3-Hydroxyhexanoyl-[acyl-carrier protein] + NADP+ <=> 3-Oxohexanoyl-[acp] + NADPH + H+ (R04953, EC 1.1.1.100). Catalysed by 3-oxoacyl-[acyl-carrier protein] reductase: M7W_1447, M7W_351.
(7) (3R)-3-Hydroxyhexanoyl-[acyl-carrier protein] <=> trans-Hex-2-enoyl-[acp]. (3R)-3-Hydroxyhexanoyl-[acyl-carrier protein] <=> trans-Hex-2-enoyl-[acp] + H2O (R04954, EC 4.2.1.59). Catalysed by 3-hydroxyacyl-[acyl-carrier-protein] dehydratase: M7W_1450, M7W_1804.
(8) trans-Hex-2-enoyl-[acp] <=> Hexanoyl-[acp]. Hexanoyl-[acp] + NAD+ <=> trans-Hex-2-enoyl-[acp] + NADH + H+ (R04955, EC 1.3.1.9). Catalysed by enoyl-[acyl-carrier protein] reductase I: M7W_1803. Alternatively: Hexanoyl-[acp] + NADP+ <=> trans-Hex-2-enoyl-[acp] + NADPH + H+ (R04956, EC 1.3.1.10). Catalysed by enoyl-[acyl-carrier protein] reductase I: M7W_1803.
(9) Hexanoyl-[acp] + Malonyl-[acyl-carrier protein] => 3-Oxooctanoyl-[acp]. Hexanoyl-[acp] + Malonyl-[acyl-carrier protein] <=> 3-Oxooctanoyl-[acp] + CO2 + Acyl-carrier protein (R04957, EC 2.3.1.179). Catalysed by 3-oxoacyl-[acyl-carrier-protein] synthase II: M7W_1448.
(10) 3-Oxooctanoyl-[acp] <=> (3R)-3-Hydroxyoctanoyl-[acyl-carrier protein]. (3R)-3-Hydroxyoctanoyl-[acyl-carrier protein] + NADP+ <=> 3-Oxooctanoyl-[acp] + NADPH + H+ (R04536, EC 1.1.1.100). Catalysed by 3-oxoacyl-[acyl-carrier protein] reductase: M7W_1447, M7W_351.
(11) (3R)-3-Hydroxyoctanoyl-[acyl-carrier protein] <=> trans-Oct-2-enoyl-[acp]. (3R)-3-Hydroxyoctanoyl-[acyl-carrier protein] <=> trans-Oct-2-enoyl-[acp] + H2O (R04537, EC 4.2.1.59). Catalysed by 3-hydroxyacyl-[acyl-carrier-protein] dehydratase: M7W_1450, M7W_1804.
(12) trans-Oct-2-enoyl-[acp] <=> Octanoyl-[acp]. Octanoyl-[acp] + NAD+ <=> trans-Oct-2-enoyl-[acp] + NADH + H+ (R04958, EC 1.3.1.9). Catalysed by enoyl-[acyl-carrier protein] reductase I: M7W_1803. Alternatively: Octanoyl-[acp] + NADP+ <=> trans-Oct-2-enoyl-[acp] + NADPH + H+ (R04959, EC 1.3.1.10). Catalysed by enoyl-[acyl-carrier protein] reductase I: M7W_1803.
(13) Octanoyl-[acp] + Malonyl-[acyl-carrier protein] => 3-Oxodecanoyl-[acp]. Octanoyl-[acp] + Malonyl-[acyl-carrier protein] <=> 3-Oxodecanoyl-[acp] + CO2 + Acyl-carrier protein (R04960, EC 2.3.1.179). Catalysed by 3-oxoacyl-[acyl-carrier-protein] synthase II: M7W_1448.
(14) 3-Oxodecanoyl-[acp] <=> (3R)-3-Hydroxydecanoyl-[acyl-carrier protein]. (3R)-3-Hydroxydecanoyl-[acyl-carrier protein] + NADP+ <=> 3-Oxodecanoyl-[acp] + NADPH (R04534, EC 1.1.1.100). Catalysed by 3-oxoacyl-[acyl-carrier protein] reductase: M7W_1447, M7W_351.
(15) (3R)-3-Hydroxydecanoyl-[acyl-carrier protein] <=> trans-Dec-2-enoyl-[acp]. (3R)-3-Hydroxydecanoyl-[acyl-carrier protein] <=> trans-Dec-2-enoyl-[acp] + H2O (R04535, EC 4.2.1.59). Catalysed by 3-hydroxyacyl-[acyl-carrier-protein] dehydratase: M7W_1450, M7W_1804.
(16) trans-Dec-2-enoyl-[acp] <=> Decanoyl-[acp]. Decanoyl-[acp] + NAD+ <=> trans-Dec-2-enoyl-[acp] + NADH + H+ (R04961, EC 1.3.1.9). Catalysed by enoyl-[acyl-carrier protein] reductase I: M7W_1803. Alternatively: Decanoyl-[acp] + NADP+ <=> trans-Dec-2-enoyl-[acp] + NADPH + H+ (R04962, EC 1.3.1.10). Catalysed by enoyl-[acyl-carrier protein] reductase I: M7W_1803.
(17) Decanoyl-[acp] + Malonyl-[acyl-carrier protein] => 3-Oxododecanoyl-[acp]. Decanoyl-[acp] + Malonyl-[acyl-carrier protein] <=> 3-Oxododecanoyl-[acp] + CO2 + Acyl-carrier protein (R04963, EC 2.3.1.179). Catalysed by 3-oxoacyl-[acyl-carrier-protein] synthase II: M7W_1448.
(18) 3-Oxododecanoyl-[acp] <=> (3R)-3-Hydroxydodecanoyl-[acyl-carrier protein]. (3R)-3-Hydroxydodecanoyl-[acyl-carrier protein] + NADP+ <=> 3-Oxododecanoyl-[acp] + NADPH + H+ (R04964, EC 1.1.1.100). Catalysed by 3-oxoacyl-[acyl-carrier protein] reductase: M7W_1447, M7W_351.
(19) (3R)-3-Hydroxydodecanoyl-[acyl-carrier protein] <=> trans-Dodec-2-enoyl-[acp]. (3R)-3-Hydroxydodecanoyl-[acyl-carrier protein] <=> trans-Dodec-2-enoyl-[acp] + H2O (R04965, EC 4.2.1.59). Catalysed by 3-hydroxyacyl-[acyl-carrier-protein] dehydratase: M7W_1450, M7W_1804.
(20) trans-Dodec-2-enoyl-[acp] <=> Dodecanoyl-[acyl-carrier protein]. Dodecanoyl-[acyl-carrier protein] + NAD+ <=> trans-Dodec-2-enoyl-[acp] + NADH + H+ (R04724, EC 1.3.1.9). Catalysed by enoyl-[acyl-carrier protein] reductase I: M7W_1803. Alternatively: Dodecanoyl-[acyl-carrier protein] + NADP+ <=> trans-Dodec-2-enoyl-[acp] + NADPH + H+ (R04725, EC 1.3.1.10). Catalysed by enoyl-[acyl-carrier protein] reductase I: M7W_1803.
(21) Dodecanoyl-[acyl-carrier protein] + Malonyl-[acyl-carrier protein] => 3-Oxotetradecanoyl-[acp]. Dodecanoyl-[acyl-carrier protein] + Malonyl-[acyl-carrier protein] <=> 3-Oxotetradecanoyl-[acp] + CO2 + Acyl-carrier protein (R04726, EC 2.3.1.179). Catalysed by 3-oxoacyl-[acyl-carrier-protein] synthase II: M7W_1448.
(22) 3-Oxotetradecanoyl-[acp] <=> (3R)-3-Hydroxytetradecanoyl-[acyl-carrier protein]. (3R)-3-Hydroxytetradecanoyl-[acyl-carrier protein] + NADP+ <=> 3-Oxotetradecanoyl-[acp] + NADPH + H+ (R04566, EC 1.1.1.100). Catalysed by 3-oxoacyl-[acyl-carrier protein] reductase: M7W_1447, M7W_351.
(23) (3R)-3-Hydroxytetradecanoyl-[acyl-carrier protein] <=> trans-Tetradec-2-enoyl-[acp]. (3R)-3-Hydroxytetradecanoyl-[acyl-carrier protein] <=> trans-Tetradec-2-enoyl-[acp] + H2O (R04568, EC 4.2.1.59). Catalysed by 3-hydroxyacyl-[acyl-carrier-protein] dehydratase: M7W_1450, M7W_1804.
(24) trans-Tetradec-2-enoyl-[acp] <=> Tetradecanoyl-[acp]. Tetradecanoyl-[acp] + NAD+ <=> trans-Tetradec-2-enoyl-[acp] + NADH + H+ (R04966, EC 1.3.1.9). Catalysed by enoyl-[acyl-carrier protein] reductase I: M7W_1803. Alternatively: Tetradecanoyl-[acp] + NADP+ <=> trans-Tetradec-2-enoyl-[acp] + NADPH + H+ (R04967, EC 1.3.1.10). Catalysed by enoyl-[acyl-carrier protein] reductase I: M7W_1803.
(25) Tetradecanoyl-[acp] + Malonyl-[acyl-carrier protein] => 3-Oxohexadecanoyl-[acp]. Tetradecanoyl-[acp] + Malonyl-[acyl-carrier protein] <=> 3-Oxohexadecanoyl-[acp] + CO2 + Acyl-carrier protein (R04968, EC 2.3.1.179). Catalysed by 3-oxoacyl-[acyl-carrier-protein] synthase II: M7W_1448.
(26) 3-Oxohexadecanoyl-[acp] <=> (3R)-3-Hydroxypalmitoyl-[acyl-carrier protein]. (3R)-3-Hydroxypalmitoyl-[acyl-carrier protein] + NADP+ <=> 3-Oxohexadecanoyl-[acp] + NADPH + H+ (R04543, EC 1.1.1.100). Catalysed by 3-oxoacyl-[acyl-carrier protein] reductase: M7W_1447, M7W_351.
(27) (3R)-3-Hydroxypalmitoyl-[acyl-carrier protein] <=> trans-Hexadec-2-enoyl-[acp]. (3R)-3-Hydroxypalmitoyl-[acyl-carrier protein] <=> trans-Hexadec-2-enoyl-[acp] + H2O (R04544, EC 4.2.1.59). Catalysed by 3-hydroxyacyl-[acyl-carrier-protein] dehydratase: M7W_1450, M7W_1804.
(28) trans-Hexadec-2-enoyl-[acp] <=> Hexadecanoyl-[acp]. Hexadecanoyl-[acp] + NAD+ <=> trans-Hexadec-2-enoyl-[acp] + NADH + H+ (R04969, EC 1.3.1.9). Catalysed by enoyl-[acyl-carrier protein] reductase I: M7W_1803. Alternatively: Hexadecanoyl-[acp] + NADP+ <=> trans-Hexadec-2-enoyl-[acp] + NADPH + H+ (R04970, EC 1.3.1.10). Catalysed by enoyl-[acyl-carrier protein] reductase I: M7W_1803.

Fatty acid biosynthesis, initiation (module M00082, partly present)
(1) Acetyl-CoA <=> Malonyl-CoA. ATP + Acetyl-CoA + HCO3- <=> ADP + Orthophosphate + Malonyl-CoA (R00742, EC 6.4.1.2). Catalysed by acetyl-CoA carboxylase, biotin carboxylase subunit: M7W_1451; acetyl-CoA carboxylase carboxyl transferase subunit alpha: M7W_1453; acetyl-CoA carboxylase carboxyl transferase subunit beta: M7W_1452; acetyl-CoA carboxylase biotin carboxyl carrier protein: M7W_1449.
(2) Malonyl-CoA => Malonyl-[acyl-carrier protein]. Reaction R01626. No gene is listed for this step.
(3) From the substrate of step 1: Acetyl-CoA => Acetyl-[acyl-carrier protein]. Reaction R01624. No gene is listed for this step.
(4) Acetyl-[acyl-carrier protein] + Malonyl-[acyl-carrier protein] => Acetoacetyl-[acp]. Reaction R04355 (M7W_1448), as in step 1 of module M00083.
- Alternative to steps 3-4: Acetyl-CoA + Malonyl-[acyl-carrier protein] => Acetoacetyl-[acp]. Acetyl-CoA + Malonyl-[acyl-carrier protein] <=> Acetoacetyl-[acp] + CoA + CO2 (R10707, EC 2.3.1.180). Catalysed by 3-oxoacyl-[acyl-carrier-protein] synthase III: M7W_1445.

Further reactions
- Acyl-[acyl-carrier protein] + Malonyl-[acyl-carrier protein] => 3-Oxoacyl-[acyl-carrier protein]. Acyl-[acyl-carrier protein] + Malonyl-[acyl-carrier protein] <=> 3-Oxoacyl-[acyl-carrier protein] + CO2 + Acyl-carrier protein (R02768, EC 2.3.1.179). Catalysed by 3-oxoacyl-[acyl-carrier-protein] synthase II: M7W_1448.
- 3-Oxoacyl-[acyl-carrier protein] <=> (3R)-3-Hydroxyacyl-[acyl-carrier protein]. (3R)-3-Hydroxyacyl-[acyl-carrier protein] + NADP+ <=> 3-Oxoacyl-[acyl-carrier protein] + NADPH + H+ (R02767, EC 1.1.1.100). Catalysed by 3-oxoacyl-[acyl-carrier protein] reductase: M7W_1447, M7W_351.
- (3R)-3-Hydroxyacyl-[acyl-carrier protein] <=> trans-2,3-Dehydroacyl-[acyl-carrier protein]. (3R)-3-Hydroxyacyl-[acyl-carrier protein] <=> trans-2,3-Dehydroacyl-[acyl-carrier protein] + H2O (R10208, EC 4.2.1.59). Catalysed by 3-hydroxyacyl-[acyl-carrier-protein] dehydratase: M7W_1450, M7W_1804.
- trans-2,3-Dehydroacyl-[acyl-carrier protein] <=> Acyl-[acyl-carrier protein]. Acyl-[acyl-carrier protein] + NAD+ <=> trans-2,3-Dehydroacyl-[acyl-carrier protein] + NADH + H+ (R01403, EC 1.3.1.9). Catalysed by enoyl-[acyl-carrier protein] reductase I: M7W_1803.
- trans-2,3-Dehydroacyl-[acyl-carrier protein] <=> Acyl-[acyl-carrier protein]. Acyl-[acyl-carrier protein] + NADP+ <=> trans-2,3-Dehydroacyl-[acyl-carrier protein] + NADPH + H+ (R01404, EC 1.3.1.10). Catalysed by enoyl-[acyl-carrier protein] reductase I: M7W_1803.
- Hexadecanoyl-[acp] + Malonyl-[acyl-carrier protein] => 3-Oxostearoyl-[acp]. Hexadecanoyl-[acp] + Malonyl-[acyl-carrier protein] <=> 3-Oxostearoyl-[acp] + Acyl-carrier protein + CO2 (R07762, EC 2.3.1.179). Catalysed by 3-oxoacyl-[acyl-carrier-protein] synthase II: M7W_1448.
- 3-Oxostearoyl-[acp] <=> (3R)-3-Hydroxyoctadecanoyl-[acyl-carrier protein]. 3-Oxostearoyl-[acp] + NADPH + H+ <=> (3R)-3-Hydroxyoctadecanoyl-[acyl-carrier protein] + NADP+ (R07763, EC 1.1.1.100). Catalysed by 3-oxoacyl-[acyl-carrier protein] reductase: M7W_1447, M7W_351.
- (3R)-3-Hydroxyoctadecanoyl-[acyl-carrier protein] <=> (2E)-Octadecenoyl-[acp]. (3R)-3-Hydroxyoctadecanoyl-[acyl-carrier protein] <=> (2E)-Octadecenoyl-[acp] + H2O (R07764, EC 2.3.1.-, 4.2.1.-). Catalysed by 3-hydroxyacyl-[acyl-carrier-protein] dehydratase: M7W_1450, M7W_1804.
- (2E)-Octadecenoyl-[acp] <=> Octadecanoyl-[acyl-carrier protein]. (2E)-Octadecenoyl-[acp] + NADH + H+ <=> Octadecanoyl-[acyl-carrier protein] + NAD+ (R07765, EC 1.3.1.9). Catalysed by enoyl-[acyl-carrier protein] reductase I: M7W_1803.

Other genes on the map
- M7W_322: Acyl carrier protein [K02078]

Modules complete in this genome
- Fatty acid biosynthesis, elongation (M00083)
